AGORA2 Leptotrichia wadei DSM 19758: Peptide metabolism
Organism: Leptotrichia wadei DSM 19758
18 reactions and 3 genes.
Reactions are grouped by the subsystem they have in other AGORA2 strains.

- L-alanyl-L-aspartate + H2O <-> L-alanine + L-aspartate in the cytoplasm. Hydrolysis of L-alanyl-L-aspartate (EC 3.4.11.23), encoded by B055_RS0102830 or B055_RS0108345 or B055_RS0101140.
- L-alanyl-L-glutamine + H2O <-> L-alanine + L-glutamine in the cytoplasm. Hydrolysis of L-alanyl-L-glutamine (EC 3.4.11.23), encoded by B055_RS0102830 or B055_RS0108345 or B055_RS0101140.
- L-alanyl-L-glutamate + H2O <-> L-alanine + L-glutamate in the cytoplasm. Hydrolysis of L-alanyl-L-glutamate (EC 3.4.11.23), encoded by B055_RS0102830 or B055_RS0108345 or B055_RS0101140.
- L-alanylglycine + H2O <-> L-alanine + Glycine in the cytoplasm. Hydrolysis of L-alanylglycine (EC 3.4.11.23), encoded by B055_RS0102830 or B055_RS0108345 or B055_RS0101140.
- L-alanyl-L-histidine + H2O <-> L-alanine + L-histidine in the cytoplasm. Hydrolysis of L-alanyl-L-histidine (EC 3.4.11.23), encoded by B055_RS0102830 or B055_RS0108345 or B055_RS0101140.
- L-alanyl-L-leucine + H2O <-> L-alanine + L-leucine in the cytoplasm. Hydrolysis of L-alanyl-L-leucine (EC 3.4.11.23), encoded by B055_RS0102830 or B055_RS0108345 or B055_RS0101140.
- L-alanyl-L-threonine + H2O <-> L-alanine + L-threonine in the cytoplasm. Hydrolysis of L-alanyl-L-threonine (EC 3.4.11.23), encoded by B055_RS0102830 or B055_RS0108345 or B055_RS0101140.
- H2O + L-methionyl-L-alanine <-> L-alanine + L-methionine in the cytoplasm. Hydrolysis of L-methionyl-L-alanine (EC 3.4.11.23), encoded by B055_RS0102830 or B055_RS0108345 or B055_RS0101140.
- Glycyl-L-methionine + H2O <-> Glycine + L-methionine in the cytoplasm. Hydrolysis of Glycyl-L-methionine (EC 3.4.11.23), encoded by B055_RS0102830 or B055_RS0108345 or B055_RS0101140.
- Glycyl-L-asparagine + H2O <-> L-asparagine + Glycine in the cytoplasm. Hydrolysis of Glycyl-L-asparagine (EC 3.4.11.23), encoded by B055_RS0102830 or B055_RS0108345 or B055_RS0101140.
- Glycyl-L-aspartate + H2O <-> L-aspartate + Glycine in the cytoplasm. Hydrolysis of Glycyl-L-aspartate (EC 3.4.11.23), encoded by B055_RS0102830 or B055_RS0108345 or B055_RS0101140.
- Glycyl-L-glutamine + H2O <-> L-glutamine + Glycine in the cytoplasm. Hydrolysis of Glycyl-L-glutamine (EC 3.4.11.23), encoded by B055_RS0102830 or B055_RS0108345 or B055_RS0101140.
- Glycyl-L-glutamate + H2O <-> L-glutamate + Glycine in the cytoplasm. Hydrolysis of Glycyl-L-glutamate (EC 3.4.11.23), encoded by B055_RS0102830 or B055_RS0108345 or B055_RS0101140.
- Glycylleucine + H2O <-> Glycine + L-leucine in the cytoplasm. Hydrolysis of Glycylleucine (EC 3.4.11.2), encoded by B055_RS0102830 or B055_RS0108345 or B055_RS0101140.
- Glycylphenylalanine + H2O <-> Glycine + L-phenylalanine in the cytoplasm. Hydrolysis of Glycylphenylalanine (EC 3.4.11.2), encoded by B055_RS0102830 or B055_RS0108345 or B055_RS0101140.
- Glycylproline + H2O <-> Glycine + L-proline in the cytoplasm. Hydrolysis of Prolylglycine (EC 3.4.13.18), encoded by B055_RS0102830 or B055_RS0108345 or B055_RS0101140.
- Glycyl-L-tyrosine + H2O <-> Glycine + L-tyrosine in the cytoplasm. Hydrolysis of Glycyl-L-tyrosine (EC 3.4.11.23), encoded by B055_RS0102830 or B055_RS0108345 or B055_RS0101140.
- Gly-Cys + H2O -> L-cysteine + Glycine in the cytoplasm. Gly-Cys aminopeptidase, encoded by B055_RS0102830 or B055_RS0108345 or B055_RS0101140.